One subsystem of P3_G9 (Mvgnu/glyclact), a genome-scale metabolic model of an organism or community that the file does not name: 3 reactions and 2 genes.
The model file names no subsystems; reactions are grouped by the subsystem or pathway that their identifiers have in BiGG, VMH, KEGG or MetaCyc, so a group may be only a fragment of its pathway.

1. 4 acetamidobutyrate deacetylase, EC 3.5.1.63
   4 Acetamidobutanoate + H2O -> 4-Aminobutanoate + Acetate  (cytosol)
   Rhea 15897, 15898; KEGG R01987; MetaNetX MNXR95134

2. Amidase, EC 3.5.1.4
   Acetamide + H2O -> Acetate + Ammonium  (cytosol)
   Genes: FAFGDGMC_00602
   Rhea 45048, 45049; KEGG R00321; MetaNetX MNXR95815

3. D amino acid oxidase, EC 1.4.3.19, 1.4.3.3
   D-Alanine + H2O + O2 -> Hydrogen peroxide + Ammonium + Pyruvate  (cytosol)
   Genes: FAFGDGMC_03187
   Rhea 22688, 22689; KEGG R05861; MetaNetX MNXR97134

Genes: FAFGDGMC_00602, FAFGDGMC_03187

Subsystem: Other Amino Acid Metabolism